A_ory_gurobi (Anna-cell/mimeco): Pyruvate metabolism
Organism: an organism or community that the file does not name
14 reactions and 16 genes.
The model file names no subsystems; reactions are grouped by the subsystem or pathway that their identifiers have in BiGG, VMH, KEGG or MetaCyc, so a group may be only a fragment of its pathway.

1. AADb
   Acetate + ATP ⇌ Acetyl-adenylate + Diphosphate  (cytosol)
   Genes: WP_089178721.1

2. AADa
   Acetyl-adenylate + CoA ⇌ Acetyl-CoA + AMP  (cytosol)
   Genes: WP_089178721.1

3. Phosphotransacetylase, EC 2.3.1.8
   Acetyl-CoA + Phosphate ⇌ Acetyl phosphate + CoA  (cytosol)
   Genes: WP_089179117.1
   Rhea 19521, 19522; KEGG R00230; MetaNetX MNXR103319

4. Acetate kinase, EC 2.7.2.1, 2.7.2.15
   Acetate + ATP ⇌ Acetyl phosphate + ADP  (cytosol)
   Genes: WP_089179116.1
   Rhea 11352, 11353; KEGG R00315; MetaNetX MNXR95269

5. Succinyl-CoA:acetate CoA transferase, EC 2.8.3.18
   Acetate + Succinyl-CoA ⇌ Acetyl-CoA + Succinate  (cytosol)
   Genes: WP_006115151.1
   Rhea 35711, 35712; KEGG R10343; MetaNetX MNXR104636

6. 2-alpha-Hydroxyethylthiamine diphosphate lipoamide
   Hydroxy ethyl Thiamin diphosphate + Lipoamide ⇌ S-Acetyldihydrolipoamide + Thiamine diphosphate  (cytosol)
   Genes: WP_063353664.1

7. Acetyl-CoA synthetase, EC 6.2.1.1
   Acetate + ATP + CoA → Acetyl-CoA + AMP + Diphosphate  (cytosol)
   Genes: WP_089178557.1 or WP_089178721.1
   Rhea 23176, 23177; KEGG R00235; MetaNetX MNXR95413

8. Alcohol dehydrogenase (L-lactaldehyde), EC 1.1.1.21, 1.1.1.6, 1.1.1.78
   L-Lactaldehyde + NAD+ ⇌ H+ + Methylglyoxal + NADH  (cytosol)
   Genes: WP_089179202.1
   KEGG R02531, R10715; MetaNetX MNXR95715

9. (S)-Malate:(acceptor) oxidoreductase, EC 1.1.5.4
   FAD + L-Malate → FADH2 + Oxaloacetate  (cytosol)
   Genes: WP_089179912.1
   Rhea 31291, 31292; KEGG R01257; MetaNetX MNXR97508

10. D-Lactaldehyde NAD+ oxidoreductase (glutathione-formylating)
   Reduced glutathione + D-Lactaldehyde + NAD+ ⇌ H+ + (R)-S-Lactoylglutathione + NADH  (cytosol)
   Genes: WP_063354032.1
   KEGG R03082; MetaNetX MNXR101009

11. D-lactate dehydrogenase, EC 1.1.1.28
   D-Lactate + NAD+ ⇌ H+ + NADH + Pyruvate  (cytosol)
   Genes: WP_035350829.1 or WP_089179518.1
   Rhea 16369, 16370; KEGG R00704; MetaNetX MNXR101037

12. Pyruvate decarboxylase, EC 4.1.1.1
   H+ + Pyruvate → Acetaldehyde + CO2  (cytosol)
   Genes: WP_006115789.1
   Rhea 45484, 45485; KEGG R00224; MetaNetX MNXR103379

13. Alcohol dehydrogenase  reverse rxn  acetaldehyde   ethanol, EC 1.1.1.1, 1.1.1.71
   Acetaldehyde + H+ + NADH ⇌ Ethanol + NAD+  (cytosol)
   Genes: WP_063353251.1 or WP_063354032.1 or WP_089178794.1 or WP_089179168.1
   Rhea 25290, 25291; KEGG R00754; MetaNetX MNXR95725

14. Alcohol dehydrogenase (ethanol), EC 1.1.1.1, 1.1.1.71
   Ethanol + NAD+ ⇌ Acetaldehyde + H+ + NADH  (cytosol)
   Genes: WP_063353251.1 or WP_063354032.1 or WP_089179076.1
   Rhea 25290, 25291; KEGG R00754; MetaNetX MNXR95725